163 (emmaatlls/git_repository_emma): Arginine and proline metabolism
Organism: an organism or community that the file does not name
50 reactions and 64 genes.
The model file names no subsystems; reactions are grouped by the subsystem or pathway that their identifiers have in BiGG, VMH, KEGG or MetaCyc, so a group may be only a fragment of its pathway.

1. Acetylornithine deacetylase (ACODA), EC 3.5.1.14, 3.5.1.16
   N2-Acetyl-L-ornithine + H2O => Acetate + Ornithine  (cytosol)
   Genes: PLDIME_02445 or PLDIME_03496 or PLDIME_04538 or PLDIME_05929

2. Ornithine carbamoyltransferase (OCBT), EC 2.1.3.3
   Carbamoyl phosphate + Ornithine <=> L-Citrulline + H+ + Phosphate  (cytosol)
   Genes: PLDIME_03402 and PLDIME_03536

3. Argininosuccinate synthase (ARGSS), EC 6.3.4.5
   L-Aspartate + ATP + L-Citrulline => AMP + N(omega)-(L-Arginino)succinate + H+ + Diphosphate  (cytosol)
   Genes: PLDIME_03413

4. Argininosuccinate lyase (ARGSL), EC 4.3.2.1
   N(omega)-(L-Arginino)succinate <=> L-Arginine + Fumarate  (cytosol)
   Genes: PLDIME_02380 or PLDIME_05362

5. Arginine decarboxylase (ARGDC), EC 4.1.1.19
   L-Arginine + H+ => Agmatine + CO2  (cytosol)
   Genes: PLDIME_01490

6. Agmatinase (AGMT), EC 3.5.3.11
   Agmatine + H2O => Putrescine + Urea  (cytosol)
   Genes: PLDIME_04840

7. Putrescine Transaminase (PTRCTA), EC 2.6.1.29, 2.6.1.82
   2-Oxoglutarate + Putrescine => 4-Aminobutanal + L-Glutamate  (cytosol)
   Genes: PLDIME_02462

8. Aminobutyraldehyde dehydrogenase (ABUTD), EC 1.2.1.-, 1.2.1.19, 1.2.1.3
   4-Aminobutanal + H2O + NAD+ => 4-Aminobutanoate + 2 H+ + NADH  (cytosol)
   Genes: PLDIME_01009 or PLDIME_01014 or PLDIME_02336 or PLDIME_04297 or PLDIME_04466 or PLDIME_05143 or PLDIME_05667

9. 4-aminobutyrate transaminase (ABTA), EC 2.6.1.19
   4-Aminobutanoate + 2-Oxoglutarate => L-Glutamate + Succinic semialdehyde  (cytosol)
   Genes: PLDIME_01225 or PLDIME_01974

10. N-acetylglutamate synthase (ACGS), EC 2.3.1.1
   Acetyl-CoA + L-Glutamate => N-Acetyl-L-glutamate + CoA + H+  (cytosol)
   Genes: PLDIME_02446 or PLDIME_06094

11. Acetylglutamate kinase (ACGK), EC 2.7.2.8
   N-Acetyl-L-glutamate + ATP => N-Acetyl-L-glutamyl 5-phosphate + ADP  (cytosol)
   Genes: PLDIME_02327

12. N-acetyl-g-glutamyl-phosphate reductase (AGPR), EC 1.2.1.38
   N-Acetyl-L-glutamate 5-semialdehyde + NADP+ + Phosphate <=> N-Acetyl-L-glutamyl 5-phosphate + H+ + NADPH  (cytosol)
   Genes: PLDIME_02794

13. Acetylornithine transaminase (ACOTA), EC 2.6.1.11
   N2-Acetyl-L-ornithine + 2-Oxoglutarate <=> N-Acetyl-L-glutamate 5-semialdehyde + L-Glutamate  (cytosol)
   Genes: PLDIME_01126 or PLDIME_02730 or PLDIME_03652

14. N-acetylornithine deacetylase (NACODA)
   N-Acetyl-L-glutamate 5-semialdehyde + H2O => Acetate + L-Glutamate 5-semialdehyde  (cytosol)
   Genes: PLDIME_02445 or PLDIME_04538

15. L-glutamate 5-semialdehyde dehydratase (spontaneous) (G5SADs)
   L-Glutamate 5-semialdehyde => 1-Pyrroline-5-carboxylate + H2O + H+  (cytosol)
   Genes: none (spontaneous)

16. 1-pyrroline-5-carboxylate dehydrogenase (P5CD), EC 1.2.1.88, 1.5.1.12
   1-Pyrroline-5-carboxylate + 2 H2O + NAD+ => L-Glutamate + H+ + NADH  (cytosol)
   Genes: PLDIME_01681

17. Glutamate 5-kinase (GLU5K), EC 2.7.2.11
   ATP + L-Glutamate => ADP + L-Glutamate 5-phosphate  (cytosol)
   Genes: PLDIME_03052

18. Glutamate-5-semialdehyde dehydrogenase (G5SD), EC 1.2.1.41
   L-Glutamate 5-phosphate + H+ + NADPH => L-Glutamate 5-semialdehyde + NADP+ + Phosphate  (cytosol)
   Genes: PLDIME_05713

19. Ornithine transaminase (ORNTA), EC 2.6.1.13
   2-Oxoglutarate + Ornithine <=> L-Glutamate 5-semialdehyde + L-Glutamate  (cytosol)
   Genes: PLDIME_02730

20. 2-keto-4-methylthiobutyrate transamination (UNK3), EC 2.6.1.5, 2.6.1.57
   2-keto-4-methylthiobutyrate + L-Glutamate => 2-Oxoglutarate + L-Methionine  (cytosol)
   Genes: PLDIME_04189

21. Succinylornithine transaminase (SOTA), EC 2.6.1.81
   2-Oxoglutarate + N2-Succinyl-L-ornithine => L-Glutamate + N2-Succinyl-L-glutamate 5-semialdehyde  (cytosol)
   Genes: PLDIME_02730 or PLDIME_03652

22. Succinylglutamic semialdehyde dehydrogenase (SGSAD), EC 1.2.1.71
   H2O + NAD+ + N2-Succinyl-L-glutamate 5-semialdehyde => 2 H+ + NADH + N2-Succinyl-L-glutamate  (cytosol)
   Genes: PLDIME_03655

23. Succinylglutamate desuccinylase (SGDS), EC 3.5.1.96
   H2O + N2-Succinyl-L-glutamate => L-Glutamate + Succinate  (cytosol)
   Genes: PLDIME_03658

24. Pyrroline-5-carboxylate reductase (P5CR), EC 1.5.1.2
   1-Pyrroline-5-carboxylate + 2 H+ + NADPH => NADP+ + L-Proline  (cytosol)
   Genes: PLDIME_02542

25. Ornithine cyclodeaminase (ORNCD), EC 4.3.1.12
   Ornithine <=> Ammonium + L-Proline  (cytosol)
   Genes: PLDIME_03311 or PLDIME_05680

26. Proline dehydrogenase (PROD2), EC 1.5.-.-, 1.5.99.8
   FAD + L-Proline => 1-Pyrroline-5-carboxylate + FADH2 + H+  (cytosol)
   Genes: PLDIME_01681

27. PROR
   L-Proline <=> D-Proline + H+  (cytosol)
   Genes: PLDIME_00203 or PLDIME_00213

28. Succinate-semialdehyde dehydrogenase (NAD) (SSALx), EC 1.2.1.16, 1.2.1.24
   H2O + NAD+ + Succinic semialdehyde => 2 H+ + NADH + Succinate  (cytosol)
   Genes: PLDIME_01975 or PLDIME_04393 or PLDIME_05900

29. Succinate-semialdehyde dehydrogenase (NADP) (SSALy), EC 1.2.1.16, 1.2.1.79
   H2O + NADP+ + Succinic semialdehyde => 2 H+ + NADPH + Succinate  (cytosol)
   Genes: PLDIME_01975 or PLDIME_04393 or PLDIME_05179 or PLDIME_05667 or PLDIME_05900

30. Spermidine synthase (SPMS), EC 2.5.1.16
   S-Adenosylmethioninamine + Putrescine => 5-Methylthioadenosine + H+ + Spermidine  (cytosol)
   Genes: PLDIME_00403 or PLDIME_01778

31. 5  methylthioadenosine phosphorylase (MTAP), EC 2.4.2.28
   5-Methylthioadenosine + Phosphate => 5-Methylthio-5-deoxy-D-ribose 1-phosphate + Adenine  (cytosol)
   Genes: PLDIME_04100

32. 5-methylthioribose-1-phosphate isomerase (MTRI), EC 5.3.1.23
   5-Methylthio-5-deoxy-D-ribose 1-phosphate <=> 5-Methylthio-5-deoxy-D-ribulose 1-phosphate  (cytosol)
   Genes: PLDIME_00437

33. 5-Methylthio-5-deoxy-D-ribulose 1-phosphate dehydratase (MDRPD), EC 4.2.1.109
   5-Methylthio-5-deoxy-D-ribulose 1-phosphate => 2,3-diketo-5-methylthio-1-phosphopentane + H2O  (cytosol)
   Genes: PLDIME_00067 or PLDIME_00069

34. 2,3-diketo-5-methylthio-1-phosphopentane degradation reaction (DKMPPD3)
   2,3-diketo-5-methylthio-1-phosphopentane + 3 H2O + 2 NAD+ => 2-keto-4-methylthiobutyrate + Formate + 4 H+ + 2 NADH + Phosphate  (cytosol)

35. Glutathionylspermidine synthetase (GSPMDS), EC 6.3.1.8, 6.3.1.9
   ATP + Reduced glutathione + Spermidine => ADP + Glutathionylspermidine + H+ + Phosphate  (cytosol)
   Genes: PLDIME_02858

36. Glutathionylspermidine amidase (GSPMDA), EC 3.5.1.-, 3.5.1.78
   Glutathionylspermidine + H2O => Reduced glutathione + Spermidine  (cytosol)
   Genes: PLDIME_02858

37. Arginine deiminase (ARGDI), EC 3.5.3.6
   L-Arginine + H2O => L-Citrulline + Ammonium  (cytosol)
   Genes: PLDIME_03537

38. Ornithine carbamoyltransferase  catabolic (OCBT2i)
   L-Citrulline + H+ + Phosphate => Carbamoyl phosphate + Ornithine  (cytosol)
   Genes: PLDIME_03536

39. Ornithine Decarboxylase (ORNDC), EC 4.1.1.17
   H+ + Ornithine => CO2 + Putrescine  (cytosol)
   Genes: PLDIME_01306

40. Arginine racemase (ARGR)
   L-Arginine <=> D-Arginine  (cytosol)

41. L Arginine pyruvate transaminase (ARUH), EC 2.6.1.84
   L-Arginine + Pyruvate <=> 2-Oxoarginine + L-Alanine  (cytosol)
   Genes: PLDIME_04798

42. Oxoarginine decarboxylase (OARGDC), EC 4.1.1.75
   2-Oxoarginine + H+ => CO2 + 4-Guanidinobutanal  (cytosol)
   Genes: PLDIME_03458

43. 4 Guanidinobutanoate (GDBTALDH), EC 1.2.1.54
   4-Guanidinobutanal + H2O + NAD+ => 4 Guanidinobutanoate + 2 H+ + NADH  (cytosol)
   Genes: PLDIME_02336

44. 4-Guanidinobutanoate amidinohydrolase (GUDBUTNAH), EC 3.5.3.7
   4 Guanidinobutanoate + H2O => 4-Aminobutanoate + Urea  (cytosol)
   Genes: PLDIME_00641

45. Arginine succinyltransferase (AST), EC 2.3.1.109
   L-Arginine + Succinyl-CoA => CoA + H+ + N2-Succinyl-L-arginine  (cytosol)
   Genes: PLDIME_03653 and PLDIME_03654

46. Succinylarginine dihydrolase (SADH), EC 3.5.3.23
   2 H2O + 2 H+ + N2-Succinyl-L-arginine => CO2 + 2 Ammonium + N2-Succinyl-L-ornithine  (cytosol)
   Genes: PLDIME_03656

47. Adenosylmethionine decarboxylase (ADMDC), EC 4.1.1.50
   S-Adenosyl-L-methionine + H+ => S-Adenosylmethioninamine + CO2  (cytosol)
   Genes: PLDIME_01779 or PLDIME_02787

48. Aminopeptidase (pro-gly) (AMPTASEPG)
   H2O + L-Prolinylglycine => Glycine + L-Proline  (cytosol)
   Genes: PLDIME_03342 or PLDIME_05464

49. Arginine decarboxylase (ARGDCpp), EC 4.1.1.19
   L-Arginine + H+ => Agmatine + CO2  (periplasm)
   Genes: PLDIME_01490

50. Carbamoyl-phosphate synthase (glutamine-hydrolysing) (CBPS), EC 6.3.5.5
   2 ATP + L-Glutamine + H2O + Bicarbonate => 2 ADP + Carbamoyl phosphate + L-Glutamate + 2 H+ + Phosphate  (cytosol)
   Genes: PLDIME_01346 and PLDIME_01347

Genes: PLDIME_01225, PLDIME_01974, PLDIME_01009, PLDIME_01014, PLDIME_02336, PLDIME_04297, PLDIME_04466, PLDIME_05143, PLDIME_05667, PLDIME_02327, PLDIME_02446, PLDIME_06094, PLDIME_02445, PLDIME_03496, PLDIME_04538, PLDIME_05929, PLDIME_01126, PLDIME_02730, PLDIME_03652, PLDIME_01779, PLDIME_02787, PLDIME_04840, PLDIME_02794, PLDIME_03342, PLDIME_05464, PLDIME_01490, PLDIME_03537, PLDIME_02380, PLDIME_05362, PLDIME_03413, PLDIME_04798, PLDIME_03653, PLDIME_03654, PLDIME_01346, PLDIME_01347, PLDIME_05713, PLDIME_03052, PLDIME_02858, PLDIME_00641, PLDIME_00067, PLDIME_00069, PLDIME_04100, PLDIME_00437, PLDIME_03458, PLDIME_03402, PLDIME_03536, PLDIME_03311, PLDIME_05680, PLDIME_01306, PLDIME_01681, PLDIME_02542, PLDIME_00203, PLDIME_00213, PLDIME_02462, PLDIME_03656, PLDIME_03658, PLDIME_03655, PLDIME_00403, PLDIME_01778, PLDIME_01975, PLDIME_04393, PLDIME_05900, PLDIME_05179, PLDIME_04189